faecalibacterium_taiwanense (brovolia/bacmodel): dTDP-L-rhamnose biosynthesis
Organism: Faecalibacterium taiwanense
7 reactions and 4 genes.

reaction | equation | compartment | EC | gene rule | PMID
rxn00704_c0: alpha-D-Glucose 1-phosphate 1,6-phosphomutase | Glucose-1-phosphate <-> D-glucose-6-phosphate | cytosol | 5.4.2.2 | scaffold2_size492260_259 | -
rxn00778_c0: D-Ribose 1,5-phosphomutase | Ribose 1-phosphate <-> ribose-5-phosphate | cytosol | 5.4.2.7 | scaffold2_size492260_242 or scaffold2_size492260_259 | -
rxn01675_c0: dTTP:alpha-D-glucose-1-phosphate thymidylyltransferase | Glucose-1-phosphate + TTP <-> PPi + dTDPglucose | cytosol | 2.7.7.24 | scaffold1_size448814_106 | -
rxn01997_c0: dTDPglucose 4,6-hydro-lyase | dTDPglucose -> H2O + dTDP-4-oxo-6-deoxy-D-glucose | cytosol | 4.2.1.46 | scaffold1_size448814_108 | -
rxn02379_c0: alpha-D-Hexose 1-phosphate 1,6-phosphomutase | alpha-D-Hexose 1-phosphate <-> alpha-D-Hexose 6-phosphate | cytosol | 5.4.2.2 | scaffold2_size492260_259 | -
rxn12204_c0: alpha-D-glucose 1,6-phosphomutase | Glucose-1-phosphate <-> beta-D-Glucose 6-phosphate | cytosol | 5.4.2.2 | scaffold2_size492260_259 | -
rxn15115_c0: D-Ribose 1,5-phosphomutase | Ribose 1-phosphate <-> alpha-D-Ribose 5-phosphate | cytosol | 5.4.2.7 | scaffold2_size492260_242 or scaffold2_size492260_259 | -